Reactions with no subsystem in Enterococcus faecalis B1843
Subsystem of AGORA2 Enterococcus faecalis B1843, a genome-scale metabolic model of Enterococcus faecalis B1843, version 2.01. It holds 11 reactions and 10 genes.

1. ATP synthase (four protons for one ATP) (ATPS4), EC 3.6.3.14
   ADP [cytosol] + 4 H+ [extracellular space] + phosphate [cytosol] → ATP [cytosol] + H2O [cytosol] + 3 H+ [cytosol]
   Genes: S9M_RS16245 and unknown gene and S9M_RS16225 and S9M_RS16230 and unknown gene and S9M_RS16240 and unknown gene and S9M_RS16235 and unknown gene

2. cytochrome oxidase bd (ubiquinol-8: 2 protons) (CYTBD), EC 1.10.3.14
   2 H+ [cytosol] + 0.5 O2 [cytosol] + Ubiquinol-8 [cytosol] → H2O [cytosol] + 2 H+ [extracellular space] + Ubiquinone-8 [cytosol]
   Genes: 1157352.3.1981.peg or 1157352.3.1982_17.peg

3. frdo (FRDO), EC 1.18.1.2
   Reduced ferredoxin + NADP+ → Oxidized ferredoxin + H+ + NADPH  (cytosol)

4. hydrogenase (ubiquinone-8: 2 protons) (HYD1), EC 1.12.99.6
   Hydrogen [cytosol] + 2 H+ [cytosol] + Ubiquinone-8 [cytosol] → 2 H+ [extracellular space] + Ubiquinol-8 [cytosol]
   Genes: unknown genes and S9M_RS14040 and unknown genes

5. NADH dehydrogenase (ubiquinone-8 ) (NADH5), EC 1.6.5.3
   H+ + NADH + Ubiquinone-8 → NAD+ + Ubiquinol-8  (cytosol)
   Genes: S9M_RS14010 or S9M_RS06065

6. cytochrome oxidase bd (menaquinol-8: 2 protons) (CYTBD2), EC 1.10.3.12
   2 H+ [cytosol] + Menaquinol 8 [cytosol] + 0.5 O2 [cytosol] → H2O [cytosol] + 2 H+ [extracellular space] + Menaquinone 8 [cytosol]
   Genes: 1157352.3.1981.peg or 1157352.3.1982_17.peg

7. NADH dehydrogenase (menaquinone-8 & 0 protons) (NADH10), EC 1.6.5.3
   H+ + Menaquinone 8 + NADH → Menaquinol 8 + NAD+  (cytosol)
   Genes: S9M_RS06065 or S9M_RS14010

8. Trimethylamine N-oxide reductase (menaquinol 8) (TMAOR1), EC 1.6.6.9
   H+ + Menaquinol 8 + Trimethylamine N-oxide → H2O + Menaquinone 8 + trimethylamine  (cytosol)

9. bio1
   0.0079397 10-Formyltetrahydrofolate + 0.0079397 2-Demethylmenaquinone 8 + 0.0079397 5-Methyltetrahydrofolate + 0.0079397 acyl carrier protein + 0.0018061 Peptidoglycan polymer (n subunits) + 0.0079397 Adenosylcobalamin + 0.0018061 Anteisoheptadecanoyllipoteichoic acid (n=24), linked, unsubstituted + 0.0018061 Anteisoheptadecanoyllipoteichoic acid (n=24), linked, N-acetyl-D-glucosamine + 0.0018061 Anteisoheptadecanoyllipoteichoic acid (n=24), linked, D-alanine substituted + 0.0018061 Anteisoheptadecanoyllipoteichoic acid (n=24), linked, glucose substituted + 0.26756 L-alanine + 0.0079397 S-Adenosyl-L-methionine + 0.1934 L-arginine + 0.14833 L-asparagine + 0.14833 L-aspartate + 41.2914 ATP + 0.0079397 calcium(2+) + 0.0079397 Chloride + 0.0085871 cardiolipin (tetraoctadecanoyl, n-C18:0) + 0.0085871 cardiolipin (14-methyl-hexadecanoyl, anteiso-C17) + 0.0085871 cardiolipin (15-methyl-hexadecanoyl, iso-C17) + 0.0079397 CoA + 0.0079397 Co2+ + 0.026124 CTP + 0.0079397 Cu2+ + 0.056954 L-cysteine + 0.016825 dATP + 0.010052 dCTP + 0.010052 dGTP + DNA replication + 0.016825 dTTP + 0.0079397 FAD + 0.0079397 Fe2+ + 0.0079397 Fe3+ + 0.261 L-glutamine + 0.261 L-glutamate + 0.40933 Glycine + 0.0018061 glycerol teichoic acid (n=45), linked, unsubstituted + 0.0018061 glycerol teichoic acid (n=45), linked, D-ala substituted + 0.0018061 glycerol teichoic acid (n=45), linked, glucose substituted + 0.0079397 Reduced glutathione + 0.042403 GTP + 41.257 H+ + 0.081948 L-histidine + 0.0018061 Isoheptadecanoyllipoteichoic acid (n=24), linked, unsubstituted + 0.0018061 Isoheptadecanoyllipoteichoic acid (n=24), linked, N-acetyl-D-glucosamine + 0.0018061 Isoheptadecanoyllipoteichoic acid (n=24), linked, D-alanine substituted + 0.0018061 Isoheptadecanoyllipoteichoic acid (n=24), linked, glucose substituted + 0.27043 L-isoleucine + 0.0079397 potassium + 0.34746 L-leucine + 0.3237 L-lysine + 0.1135 L-methionine + 0.0079397 magnesium + 0.0079397 Mn2+ + 0.0079397 Menaquinone 8 + 0.0079397 NAD+ + 0.0079397 NADP+ + 0.0085871 phosphatidylethanolamine (dioctadecanoyl, n-C18:0) + 0.0085871 Phosphatidylethanolamine (14-methyl-hexadecanoyl, anteiso-C17) + 0.0085871 Phosphatidylethanolamine (15-methyl-hexadecanoyl, iso-C17) + 0.0085871 Phosphatidylglycerol (dioctadecanoyl, n-C18:0) + 0.0085871 Phosphatidylglycerol (14-methyl-hexadecanoyl, anteiso-C17) + 0.0085871 Phosphatidylglycerol (15-methyl-hexadecanoyl, iso-C17) + 0.17619 L-phenylalanine + 0.0079397 Protoheme + 0.16103 L-proline + Protein biosynthesis + 0.0079397 Putrescine + 0.0079397 Pyridoxal 5-phosphate + 0.0079397 Ubiquinone-8 + 0.0079397 Riboflavin + RNA transcription + 0.21675 L-serine + 0.0079397 Siroheme + 0.0079397 sulfate + 0.0079397 Spermidine + 0.0018061 Stearoyllipoteichoic acid (n=24), linked, unsubstituted + 0.0018061 Stearoyllipoteichoic acid (n=24), linked, N-acetyl-D-glucosamine + 0.0018061 Stearoyllipoteichoic acid (n=24), linked, D-alanine substituted + 0.0018061 Stearoyllipoteichoic acid (n=24), linked, glucose substituted + 0.0018061 minor teichoic acid (acetylgalactosamine glucose phosphate, n=30) + 0.0079397 5,6,7,8-Tetrahydrofolate + 0.0079397 Thiamine diphosphate + 0.18684 L-threonine + 0.054496 L-tryptophan + 0.11104 L-tyrosine + 0.0018061 Undecaprenyl diphosphate + 0.028225 UTP + 0.30772 L-valine + 0.0079397 Zinc → 0.0072242 Peptidoglycan polymer (n-1 subunits) + 41.257 ADP + 0.0079397 apoprotein + Produced biomass + 0.0079397 Cobinamide + 0.0079397 5,6-Dimethylbenzimidazole + 45.354 H2O + 41.2491 phosphate + 0.1849 Diphosphate  (cytosol)

10. NADH dehydrogenase (demethylmenaquinone-8 & 0 protons) (NADH9), EC 1.6.5.3
   2-Demethylmenaquinone 8 + H+ + NADH → 2-Demethylmenaquinol 8 + NAD+  (cytosol)
   Genes: S9M_RS06065 or S9M_RS14010

11. Trimethylamine N-oxide reductase (demethylmenaquinol 8) (TMAOR2), EC 1.6.6.9
   2-Demethylmenaquinol 8 + H+ + Trimethylamine N-oxide → 2-Demethylmenaquinone 8 + H2O + trimethylamine  (cytosol)

Genes: S9M_RS16245, S9M_RS16225, S9M_RS16230, S9M_RS16240, S9M_RS16235, 1157352.3.1981.peg, 1157352.3.1982_17.peg, S9M_RS14040, S9M_RS06065, S9M_RS14010